One subsystem of ecModel (SysBioChalmers/EnzymeConstrained_humanModels), a genome-scale metabolic model of Homo sapiens: 14 reactions and 6 genes.

1. (arm)
   CO2 + H2O => pmet_HMR_5407  (extracellular)
   Genes: CA9 or CA14 or NAE1 or CA5B or CA5A or CA13

2. (No1)
   pmet_HMR_5407 + 6.6138e-11 prot_Q16790 => carbonate  (extracellular)
   Genes: CA9

3. (reversible) (arm)
   carbonate => pmet_HMR_5407_REV  (extracellular)
   Genes: CA9 or CA14 or NAE1 or CA5B or CA5A or CA13

4. (reversible) (No1)
   6.6138e-11 prot_Q16790 + pmet_HMR_5407_REV => CO2 + H2O  (extracellular)
   Genes: CA9

5. (reversible) (No2)
   6.6138e-11 prot_Q9ULX7 + pmet_HMR_5407_REV => CO2 + H2O  (extracellular)
   Genes: CA14

6. (reversible) (No3)
   6.6138e-11 prot_Q13564 + pmet_HMR_5407_REV => CO2 + H2O  (extracellular)
   Genes: NAE1

7. (reversible) (No4)
   6.6138e-11 prot_Q9Y2D0 + pmet_HMR_5407_REV => CO2 + H2O  (extracellular)
   Genes: CA5B

8. (reversible) (No5)
   6.6138e-11 prot_P35218 + pmet_HMR_5407_REV => CO2 + H2O  (extracellular)
   Genes: CA5A

9. (reversible) (No6)
   6.6138e-11 prot_Q8N1Q1 + pmet_HMR_5407_REV => CO2 + H2O  (extracellular)
   Genes: CA13

10. (No2)
   pmet_HMR_5407 + 6.6138e-11 prot_Q9ULX7 => carbonate  (extracellular)
   Genes: CA14

11. (No3)
   pmet_HMR_5407 + 6.6138e-11 prot_Q13564 => carbonate  (extracellular)
   Genes: NAE1

12. (No4)
   6.6138e-11 prot_Q9Y2D0 + pmet_HMR_5407 => carbonate  (extracellular)
   Genes: CA5B

13. (No5)
   6.6138e-11 prot_P35218 + pmet_HMR_5407 => carbonate  (extracellular)
   Genes: CA5A

14. (No6)
   pmet_HMR_5407 + 6.6138e-11 prot_Q8N1Q1 => carbonate  (extracellular)
   Genes: CA13

Subsystem: Nitrogen metabolism